One subsystem of Path2Models BMID000000141533, a genome-scale metabolic model of Rickettsia canadensis (strain McKiel): 8 reactions and 5 genes.
The model assigns no subsystems; reactions are grouped by the KEGG pathway of their KEGG reaction, so a group may be only a fragment of its pathway. Arrows are two-way because the pipeline did not curate directions.

1. L-Aspartate:2-oxoglutarate aminotransferase, EC 2.6.1.1
   oxaloacetate + L-glutamate <-> 2-oxoglutarate + L-aspartate(1-)  (intracellular)
   Genes: A1E_00435
   KEGG R00355

2. L-Alanine:2-oxoglutarate aminotransferase, EC 2.6.1.2
   pyruvate + L-glutamate <-> 2-oxoglutarate + L-alanine zwitterion  (intracellular)
   Genes: A1E_00435
   KEGG R00258

3. D-ribose-5-phosphate aldose-ketose-isomerase, EC 5.3.1.20, 5.3.1.6
   D-ribulose 5-phosphate(2-) <-> D-ribose 5-phosphate  (intracellular)
   Genes: A1E_04075
   KEGG R01056

4. (S)-malate:NADP+ oxidoreductase, EC 1.1.1.299, 1.1.1.82
   H(+) + oxaloacetate + NADPH <-> NADP(+) + (S)-malate  (intracellular)
   Genes: A1E_03540
   KEGG R00343

5. (S)-malate:NAD+ oxidoreductase, EC 1.1.1.299, 1.1.1.37, 1.1.1.38
   H(+) + NADH(2-) + oxaloacetate <-> NAD(+) + (S)-malate  (intracellular)
   Genes: A1E_03540
   KEGG R00342

6. (S)-Malate:NADP+ oxidoreductase(oxaloacetate-decarboxylating), EC 1.1.1.38, 1.1.1.39, 1.1.1.40, 4.1.1.3
   CO(2) + pyruvate + NADPH <-> NADP(+) + (S)-malate  (intracellular)
   Genes: A1E_03585
   KEGG R00216

7. (S)-malate:NAD+ oxidoreductase (decarboxylating), EC 1.1.1.38, 1.1.1.39, 1.1.1.40, 4.1.1.3
   NAD(+) + (S)-malate <-> NADH(2-) + CO(2) + pyruvate  (intracellular)
   Genes: A1E_03585
   KEGG R00214

8. ATP:pyruvate,phosphate phosphotransferase, EC 2.7.9.1
   pyruvate + ATP + phosphate <-> H(+) + diphosphate(3-) + AMP + phosphoenolpyruvate  (intracellular)
   Genes: A1E_02845
   KEGG R00206

Genes: A1E_03540, A1E_00435, A1E_02845, A1E_03585, A1E_04075

Subsystem: Carbon fixation in photosynthetic organisms